Sulfur metabolism in an organism or community that the file does not name
Subsystem of 1208_or_mb1_mdr_rdr_dp_mb2_lib_bz_fix (JorgeAEP/JorgeEspejel_MasterThesis), a genome-scale metabolic model of an organism or community that the file does not name. It holds 5 reactions and 6 genes.
The model file names no subsystems; reactions are grouped by the subsystem or pathway that their identifiers have in BiGG, VMH, KEGG or MetaCyc, so a group may be only a fragment of its pathway.

1. Adenosine 5'-phosphosulfate reductase;, EC 1.8.4.10
   Adenosine 5'-phosphosulfate + Reduced thioredoxin => AMP + 2 H+ + Sulfite + Oxidized thioredoxin  (cytosol)
   Genes: GJPKOK_00146 or GJPKOK_01140 or GJPKOK_01185

2. FMNH2 dependent monooxygenase  pentanesulfonate
   Reduced FMN + O2 + Pentanesulfonate => FMN + H+ + H2O + Sulfite + Pentanal  (cytosol)

3. FMNH2 dependent dimethylsulfone monooxygenase
   2 Reduced FMN + 2 O2 + Dimethyl sulfone => Formaldehyde + 2 FMN + H+ + 2 H2O + Methanesulfonate  (cytosol)
   Genes: GJPKOK_03603

4. MSHAMID
   H2O + Bimane conjugated mycothiol (mtb) => 1D-myo-inositol 2-deoxy-D-glucopyranoside + Acetyl-cystine-bimane  (cytosol)
   Genes: GJPKOK_02887

5. Mycothiol synthase
   Acetyl-CoA + Cys-1D-myo-inositol 2-deoxy-D-glucopyranoside => CoA + Mycothiol (reduced)  (cytosol)
   Genes: GJPKOK_01240

Genes: GJPKOK_00146, GJPKOK_01140, GJPKOK_01185, GJPKOK_03603, GJPKOK_02887, GJPKOK_01240